One subsystem of AGORA2 Staphylococcus aureus M1010, a genome-scale metabolic model of Staphylococcus aureus M1010, version 2.01: 11 reactions and 3 genes.

1. Cobinamide adenyltransferase, EC 2.5.1.17
   ATP + Cobinamide + H+ ⇌ Adenosyl cobinamide + triphosphate(5-)  (cytosol)

2. Adenosyl cobinamide kinase, EC 2.7.1.156
   Adenosyl cobinamide + ATP → Adenosyl cobinamide phosphate + ADP + H+  (cytosol)

3. Adenosyl cobinamide phosphate guanyltransferase, EC 2.7.1.156
   Adenosyl cobinamide phosphate + GTP + H+ → Adenosine-GDP-cobinamide + Diphosphate  (cytosol)

4. Adenosylcobalamin 5-phosphate synthase, EC 3.1.3.73
   Adenosine-GDP-cobinamide + N1-(alpha-D-ribosyl)-5,6-dimethylbenzimidazole → Adenosylcobalamin + GMP + H+  (cytosol)

5. cob(I)alamin adenosyltransferase, EC 2.5.1.17
   ATP + Cob(I)alamin + H+ ⇌ Adenosylcobalamin + triphosphate(5-)  (cytosol)

6. Oxygen Independent coproporphyrinogen-III oxidase, EC 1.3.99.22
   2 S-Adenosyl-L-methionine + Coproporphyrinogen III → 2 CO2 + 2 5-Deoxyadenosine + 2 L-methionine + Protoporphyrinogen IX  (cytosol)

7. alpha-ribazole 5-phosphate phosphatase, EC 3.1.3.-
   N1-(5-Phospho-alpha-D-ribosyl)-5,6-dimethylbenzimidazole + H2O → phosphate + N1-(alpha-D-ribosyl)-5,6-dimethylbenzimidazole  (cytosol)

8. S adenosyl L methionine uroporphyrinogen III C methyltransferase
   S-Adenosyl-L-methionine + Uroporphyrinogen III ⇌ S-Adenosyl-L-homocysteine + H+ + Precorrin 1  (cytosol)
   Genes: U53_RS13470

9. S adenosyl L methionine precorrin 1 C methyltransferase
   S-Adenosyl-L-methionine + Precorrin 1 ⇌ S-Adenosyl-L-homocysteine + dihydrosirohydrochlorin  (cytosol)
   Genes: U53_RS13470

10. sirohydrochlorin dehydrogenase (NAD), EC 1.3.1.76, 2.1.1.107
   dihydrosirohydrochlorin + NAD+ → H+ + NADH + sirohydrochlorin  (cytosol)
   Genes: 1158708.3.1871_2.peg or 1158708.3.2089_1.peg

11. sirohydrochlorin ferrochelatase, EC 2.1.1.107, 1.3.1.76, 4.99.1.4
   Fe2+ + sirohydrochlorin → 3 H+ + Siroheme  (cytosol)

Subsystem: Vitamin B12 metabolism